Lactobacillus delbrueckii subsp. bulgaricus ATCC BAA-365 (Tjmoutinho/Lactobacillus): Geraniol degradation
Organism: Lactobacillus delbrueckii subsp. bulgaricus
3 reactions and 1 gene.
The model file names no subsystems; reactions are grouped by the subsystem or pathway that their identifiers have in BiGG, VMH, KEGG or MetaCyc, so a group may be only a fragment of its pathway.

1. rxn07875, EC 1.2.1.-, 1.2.1.86
   H2O + NAD + Geranial ⇌ NADH + 2 H+ + Geranic acid  (cytosol)
   Genes: 321956_._7_._peg_._1227

2. rxn07876, EC 1.2.1.-
   H2O + NAD + (R)-(+)-Citronellal ⇌ NADH + 2 H+ + Citronellate  (cytosol)
   Genes: 321956_._7_._peg_._1227

3. rxn07885, EC 1.2.1.-
   H2O + NAD + (S)-(-)-Citronellal ⇌ NADH + 2 H+ + Citronellate  (cytosol)
   Genes: 321956_._7_._peg_._1227